AGORA2 Klebsiella pneumoniae subsp pneumoniae KpQ3: Pyrimidine synthesis
Organism: Klebsiella pneumoniae subsp pneumoniae KpQ3
23 reactions and 22 genes.
Reactions are grouped by the subsystem they have in other AGORA2 strains.

1. Carbamoyl-Phosphate Synthase (Glutamine-Hydrolysing) (CBPS), EC 6.3.5.5
   2 ATP + L-glutamine + H2O + Bicarbonate -> 2 ADP + Carbamoyl phosphate + L-glutamate + 2 H+ + phosphate  (cytoplasm)
   Genes: 1226115.3.4520_1.peg or 1226115.3.4522_4.peg

2. aspartate carbamoyltransferase (ASPCT), EC 2.1.3.2
   L-aspartate + Carbamoyl phosphate -> N-Carbamoyl-L-aspartate + H+ + phosphate  (cytoplasm)
   Genes: 1226115.3.4768_5.peg

3. Dihydroorotase (DHORTS), EC 3.5.2.3
   (S)-dihydroorotate + H2O <-> N-Carbamoyl-L-aspartate + H+  (cytoplasm)
   Genes: 1226115.3.3367_6.peg

4. CTP Synthase (Glutamine) (CTPS2), EC 6.3.4.2
   ATP + L-glutamine + H2O + UTP -> ADP + CTP + L-glutamate + 2 H+ + phosphate  (cytoplasm)
   Genes: 1226115.3.1276_19.peg or 1226115.3.3261_19.peg

5. dihydoorotic acid dehydrogenase (quinone8) (DHORD2), EC 1.3.5.2
   (S)-dihydroorotate + Ubiquinone-8 -> Orotate + Ubiquinol-8  (cytoplasm)
   Genes: 1226115.3.3502_7.peg

6. Orotidine-5-phosphate pyrophosphate phosphoribosyltransferase (OROTPT), EC 2.4.2.10
   Orotate + 5-Phospho-alpha-D-ribose 1-diphosphate -> Orotidine 5-phosphate + Diphosphate  (cytoplasm)
   Genes: 1226115.3.353_13.peg

7. Orotidine-5-Phosphate Decarboxylase (OMPDC), EC 4.1.1.23
   H+ + Orotidine 5-phosphate -> CO2 + UMP  (cytoplasm)
   Genes: 1226115.3.3149_14.peg

8. dihydroorotic acid (menaquinone-8) (DHORD5), EC 1.3.5.2
   (S)-dihydroorotate + Menaquinone 8 -> Menaquinol 8 + Orotate  (cytoplasm)
   Genes: 1226115.3.3502_7.peg

9. Uridine Kinase (ATP:Uridine) (URIK1), EC 2.7.1.213, 2.7.1.48
   ATP + Uridine -> ADP + H+ + UMP  (cytoplasm)
   Genes: B819_RS15535 or WP_002912442.1 or WP_004151082.1 or B819_RS18515

10. cytidine kinase (dCTP:Cytidine) (URIK10), EC 2.7.1.48
   Cytidine + dCTP -> CMP + dCDP + H+  (cytoplasm)
   Genes: B819_RS15535 or WP_004151082.1 or B819_RS18515

11. cytidine kinase (dUTP:Cytidine) (URIK11), EC 2.7.1.48
   Cytidine + dUTP -> CMP + dUDP + H+  (cytoplasm)
   Genes: B819_RS15535 or WP_004151082.1 or B819_RS18515

12. cytidine kinase (dATP:Cytidine) (URIK12), EC 2.7.1.48
   Cytidine + dATP -> CMP + dADP + H+  (cytoplasm)
   Genes: B819_RS15535 or B819_RS18515 or WP_004151082.1

13. cytidine kinase (dGTP:Cytidine) (URIK13), EC 2.7.1.48
   Cytidine + dGTP -> CMP + dGDP + H+  (cytoplasm)
   Genes: B819_RS15535 or B819_RS18515 or WP_004151082.1

14. cytidine kinase (dTTP:Cytidine) (URIK14), EC 2.7.1.48
   Cytidine + dTTP -> CMP + dTDP + H+  (cytoplasm)
   Genes: B819_RS15535 or WP_004151082.1 or B819_RS18515

15. uridine kinase (GTP:Uridine) (URIK2), EC 2.7.1.48
   GTP + Uridine -> GDP + H+ + UMP  (cytoplasm)
   Genes: B819_RS15535 or WP_002912442.1 or WP_004151082.1 or B819_RS18515

16. uridine kinase (ITP:Uridine) (URIK3), EC 2.7.1.48
   ITP(3-) + Uridine -> H+ + IDP(3-) + UMP  (cytoplasm)
   Genes: B819_RS15535 or WP_002912442.1 or WP_004151082.1 or B819_RS18515

17. uridine kinase (UTP:Uridine) (URIK4), EC 2.7.1.48
   Uridine + UTP -> H+ + UDP + UMP  (cytoplasm)
   Genes: B819_RS15535 or B819_RS18515 or WP_004151082.1

18. uridine kinase (dCTP:Uridine) (URIK5), EC 2.7.1.48
   dCTP + Uridine -> dCDP + H+ + UMP  (cytoplasm)
   Genes: B819_RS15535 or B819_RS18515 or WP_004151082.1

19. uridine kinase (dUTP:Uridine) (URIK6), EC 2.7.1.48
   dUTP + Uridine -> dUDP + H+ + UMP  (cytoplasm)
   Genes: B819_RS15535 or WP_004151082.1 or B819_RS18515

20. uridine kinase (dATP:Uridine) (URIK7), EC 2.7.1.48
   dATP + Uridine -> dADP + H+ + UMP  (cytoplasm)
   Genes: B819_RS15535 or WP_004151082.1 or B819_RS18515

21. uridine kinase (dGTP:Uridine) (URIK8), EC 2.7.1.48
   dGTP + Uridine -> dGDP + H+ + UMP  (cytoplasm)
   Genes: B819_RS15535 or B819_RS18515 or WP_004151082.1

22. uridine kinase (dTTP:Uridine) (URIK9), EC 2.7.1.48
   dTTP + Uridine -> dTDP + H+ + UMP  (cytoplasm)
   Genes: B819_RS15535 or WP_004151082.1 or B819_RS18515

23. yUMP synthetase (YUMPS), EC 4.2.1.70
   alpha-D-Ribose 5-phosphate + uracil <-> H2O + Pseudouridine 5-phosphate  (cytoplasm)
   Genes: (B819_RS20615 and B819_RS16460) or (B819_RS08870 and B819_RS17470 and B819_RS09470 and (B819_RS03265 or B819_RS14360) and B819_RS0125120 and B819_RS08575)

Genes: 1226115.3.4768_5.peg, 1226115.3.4520_1.peg, 1226115.3.4522_4.peg, 1226115.3.1276_19.peg, 1226115.3.3261_19.peg, 1226115.3.3502_7.peg, 1226115.3.3367_6.peg, 1226115.3.3149_14.peg, 1226115.3.353_13.peg, B819_RS15535, WP_002912442.1, WP_004151082.1, B819_RS18515, B819_RS20615, B819_RS16460, B819_RS08870, B819_RS17470, B819_RS09470, B819_RS03265, B819_RS14360, B819_RS0125120, B819_RS08575